FATTY ACID METABOLISM in an organism or community that the file does not name (part 3 of 8)
Subsystem of Reduced_model_CF_ZeLa_P6_Bio148 (LewisLabUCSD/iCHO3K), a genome-scale metabolic model of an organism or community that the file does not name. It holds 1248 reactions and 124 genes.

314. Fatty Acid Beta Oxidation (C22:6->C22:5), Mitochondrial (FAOXC226C225m)
   proton + nicotinamide adenine dinucleotide phosphate - reduced + 2,4,7,10,13,16-docosahexenoyl coenzyme a → nicotinamide adenine dinucleotide phosphate + 3,7,10,13,16-docosapentenoyl coenzyme a  (mitochondrion)
   Genes: Decr1

315. Isomerization (C22:5), Mitochondrial (FAOXC225m)
   3,7,10,13,16-docosapentenoyl coenzyme a → 2,7,10,13,16-docosapentenoyl coenzyme a  (mitochondrion)
   Genes: Eci1

316. Fatty Acid Beta Oxidation (C22:5->C20:4), Mitochondrial (FAOXC225C204m)
   h2o + coenzyme a + nicotinamide adenine dinucleotide + 2,7,10,13,16-docosapentenoyl coenzyme a → acetyl-coa + proton + nicotinamide adenine dinucleotide - reduced + 5,8,11,14-eicosatetraenoyl coenzyme a  (mitochondrion)
   Genes: Hadha and Hadhb

317. Fatty Acid Beta Oxidation (C20:4->C18:4), Mitochondrial (FAOXC204C184m)
   h2o + coenzyme a + nicotinamide adenine dinucleotide + flavin adenine dinucleotide oxidized + 5,8,11,14-eicosatetraenoyl coenzyme a → acetyl-coa + proton + nicotinamide adenine dinucleotide - reduced + flavin adenine dinucleotide reduced + (3Z,6Z,9Z,12Z)-octadecatetraenoyl-CoA  (mitochondrion)
   Genes: (Acadvl or Acadl) and Hadha and Hadhb

318. Enoyl Coenzyme A Hydratase (HMR_3422)
   10 h2o + 10 coenzyme a + 10 nicotinamide adenine dinucleotide + 5 flavin adenine dinucleotide oxidized + docosa-4,7,10,13,16-pentaenoyl coenzyme a → 11 acetyl-coa + 10 proton + 10 nicotinamide adenine dinucleotide - reduced + 5 flavin adenine dinucleotide reduced  (mitochondrion)
   Genes: Hsd17b10 or Acadvl or Acadl or Acadm or Echs1 or Hadhb or Acaa2 or Acad9

319. carnitine O-palmitoyltransferase (DCSPTN1CPT1)
   docosa-4,7,10,13,16-pentaenoyl coenzyme a + l-carnitine ⇌ coenzyme a + Docosa-4,7,10,13,16-pentaenoyl carnitine  (cytosol)
   Genes: Cpt1c or Cpt1b or Cpt1a

320. acyl-CoA thioesterase (C22:4) (HMR_0414)
   h2o + adrenyl coenzyme a → proton + coenzyme a + adrenic acid  (cytosol)
   Genes: Acot7 or Acot11 or Acot13 or LOC100773433

321. fatty-acid--CoA ligase (FACOAL224)
   atp c10h12n5o13p3 + coenzyme a + adrenic acid → amp c10h12n5o7p + diphosphate + adrenyl coenzyme a  (cytosol)
   Genes: Acsl1 or Acsl3 or Slc27a2 or Slc27a2 or Acsl4 or Acsl6 or LOC100772169 or Acsbg2 or Acsl5 or LOC100773414

322. Very-Long-Chain 3-Oxoacyl Coenzyme A Synthase (HMR_2395)
   proton + adrenyl coenzyme a + malonyl coa c24h33n7o19p3s → co2 + coenzyme a + 3-oxo-tetracosa-9,12,15,18-all-cis-tetraenoyl-coa  (cytosol)
   Genes: Elovl5 or Elovl1 or Elovl4 or Elovl3 or Elovl7 or LOC100763438 or Elovl2

323. RE3154 (RE3154C)
   proton + nicotinamide adenine dinucleotide phosphate - reduced + 3-oxo-tetracosa-9,12,15,18-all-cis-tetraenoyl-coa ⇌ nicotinamide adenine dinucleotide phosphate + 3(s)-hydroxy-tetracosa-12,15,18,21-all-cis-tetraenoyl-coa  (cytosol)

324. RE3175 (RE3175C)
   proton + nicotinamide adenine dinucleotide phosphate - reduced + 3-oxo-tetracosa-12,15,18,21-all-cis-tetraenoyl-coa ⇌ nicotinamide adenine dinucleotide phosphate + 3(s)-hydroxy-tetracosa-12,15,18,21-all-cis-tetraenoyl-coa  (cytosol)

325. RE3176 (RE3176C)
   3(s)-hydroxy-tetracosa-12,15,18,21-all-cis-tetraenoyl-coa ⇌ h2o + trans,cis,cis,cis,cis-2,12,15,18,21-tetracosapentaenoyl-coa  (cytosol)

326. RE3173 (RE3173C)
   proton + nicotinamide adenine dinucleotide phosphate - reduced + trans,cis,cis,cis,cis-2,12,15,18,21-tetracosapentaenoyl-coa ⇌ nicotinamide adenine dinucleotide phosphate + all-cis-12,15,18,21-tetracosatetraenoyl-coa  (cytosol)

327. Long-Chain-Fatty-Acid Coenzyme A Ligase (HMR_0393)
   atp c10h12n5o13p3 + coenzyme a + 12z,15z,18z,21z-tetracosatetraenoic acid ⇌ amp c10h12n5o7p + diphosphate + all-cis-12,15,18,21-tetracosatetraenoyl-coa  (cytosol)
   Genes: Acsl4 or Acsbg1 or Acsl3 or Acsbg2 or Slc27a2 or Acsl1 or Acsl6 or Acsl5

328. Palmitoyl Coenzyme A Hydrolase (HMR_0394)
   h2o + all-cis-12,15,18,21-tetracosatetraenoyl-coa → proton + coenzyme a + 12z,15z,18z,21z-tetracosatetraenoic acid  (cytosol)
   Genes: LOC100753222 or LOC100753824 or Acot7 or Baat or LOC100756541 or Them5 or Them4 or LOC100772859 or LOC100773433 or LOC118238884

329. Carnitine O-Palmitoyltransferase (HMR_2877)
   l-carnitine + all-cis-12,15,18,21-tetracosatetraenoyl-coa ⇌ coenzyme a + 12z,15z,18z,21z-tetracosatetraenoylcarnitine  (cytosol)
   Genes: Cpt1a or Cpt1c or Cpt1b

330. fatty acid biosynthesis (n-C10:0ACP) (FAS100ACP)
   3 proton + 2 nicotinamide adenine dinucleotide phosphate - reduced + octanoyl-acp + malonyl coa c24h33n7o19p3s → h2o + co2 + 2 nicotinamide adenine dinucleotide phosphate + coenzyme a + decanoyl-acp  (cytosol)
   Genes: Fasn

331. 3-oxoacyl-[acyl-carrier-protein] synthase (n-C12:0) (3OAS120), EC 2.3.1.86
   proton + malonyl-[acyl-carrier protein] + decanoyl-acp → co2 + acyl carrier protein + 3-oxododecanoyl-[acyl-carrier protein]  (cytosol)
   Genes: Fasn

332. 3-oxoacyl-[acyl-carrier-protein] reductase (n-C12:0) (3OAR120), EC 1.1.1.100, 2.3.1.-, 2.3.1.85
   proton + nicotinamide adenine dinucleotide phosphate - reduced + 3-oxododecanoyl-[acyl-carrier protein] → nicotinamide adenine dinucleotide phosphate + (r)-3-hydroxydodecanoyl-[acyl-carrier protein]  (cytosol)
   Genes: Fasn

333. (3R)-3-Hydroxybutanoyl-[Acyl-Carrier-Protein] Hydro-Lyase Fatty Acid Biosynthesis (3HAD120), EC 2.3.1.-, 2.3.1.85, 2.3.1.86
   (r)-3-hydroxydodecanoyl-[acyl-carrier protein] → h2o + trans-dodec-2-enoyl-[acyl-carrier protein]  (cytosol)
   Genes: Fasn

334. enoyl-[acyl-carrier-protein] reductase (NADPH) (n-C12:0) (EAR120y), EC 2.3.1.86
   proton + nicotinamide adenine dinucleotide phosphate - reduced + trans-dodec-2-enoyl-[acyl-carrier protein] → nicotinamide adenine dinucleotide phosphate + dodecanoyl-acp (n-c12:0acp)  (cytosol)
   Genes: Fasn

335. 3-oxoacyl-[acyl-carrier-protein] synthase (n-C14:0) (3OAS140), EC 2.3.1.86
   proton + malonyl-[acyl-carrier protein] + dodecanoyl-acp (n-c12:0acp) → co2 + acyl carrier protein + 3-oxotetradecanoyl-[acyl-carrier protein]  (cytosol)
   Genes: Fasn

336. 3-oxoacyl-[acyl-carrier-protein] reductase (n-C14:0) (3OAR140), EC 1.1.1.100, 2.3.1.-, 2.3.1.85
   proton + nicotinamide adenine dinucleotide phosphate - reduced + 3-oxotetradecanoyl-[acyl-carrier protein] → nicotinamide adenine dinucleotide phosphate + (r)-3-hydroxytetradecanoyl-[acyl-carrier protein]  (cytosol)
   Genes: Fasn

337. 3-hydroxyacyl-[acyl-carrier-protein] dehydratase (n-C14:0) (3HAD140), EC 2.3.1.-, 2.3.1.85, 2.3.1.86
   (r)-3-hydroxytetradecanoyl-[acyl-carrier protein] → h2o + trans-tetradec-2-enoyl-[acyl-carrier protein]  (cytosol)
   Genes: Fasn

338. enoyl-[acyl-carrier-protein] reductase (NADPH) (n-C14:0) (EAR140y), EC 2.3.1.86
   proton + nicotinamide adenine dinucleotide phosphate - reduced + trans-tetradec-2-enoyl-[acyl-carrier protein] → nicotinamide adenine dinucleotide phosphate + myristoyl-acp (n-c14:0acp)  (cytosol)
   Genes: Fasn

339. 3-oxoacyl-[acyl-carrier-protein] synthase (n-C16:0) (3OAS160), EC 2.3.1.86
   proton + malonyl-[acyl-carrier protein] + myristoyl-acp (n-c14:0acp) → co2 + acyl carrier protein + 3-oxohexadecanoyl-[acyl-carrier protein]  (cytosol)
   Genes: Fasn

340. 3-oxoacyl-[acyl-carrier-protein] reductase (n-C16:0) (3OAR160), EC 1.1.1.100, 2.3.1.-, 2.3.1.85
   proton + nicotinamide adenine dinucleotide phosphate - reduced + 3-oxohexadecanoyl-[acyl-carrier protein] → nicotinamide adenine dinucleotide phosphate + r-3-hydroxypalmitoyl-[acyl-carrier protein]  (cytosol)
   Genes: Fasn

341. 3-hydroxyacyl-[acyl-carrier-protein] dehydratase (n-C16:0) (3HAD160), EC 2.3.1.-, 2.3.1.85, 2.3.1.86
   r-3-hydroxypalmitoyl-[acyl-carrier protein] → h2o + trans-hexadec-2-enoyl-[acyl-carrier protein]  (cytosol)
   Genes: Fasn

342. enoyl-[acyl-carrier-protein] reductase (NADPH) (n-C16:0) (EAR160y), EC 1.3.1.10
   proton + nicotinamide adenine dinucleotide phosphate - reduced + trans-hexadec-2-enoyl-[acyl-carrier protein] → nicotinamide adenine dinucleotide phosphate + palmitoyl-acp (n-c16:0acp)  (cytosol)
   Genes: Fasn

343. 3-oxoacyl-[acyl-carrier-protein] synthase (n-C18:0) (3OAS180), EC 2.3.1.41
   proton + malonyl-[acyl-carrier protein] + palmitoyl-acp (n-c16:0acp) → co2 + acyl carrier protein + 3-oxooctadecanoyl-[acyl-carrier protein]  (cytosol)
   Genes: Fasn

344. 3-oxoacyl-[acyl-carrier-protein] reductase (n-C18:0) (3OAR180), EC 1.1.1.100
   proton + nicotinamide adenine dinucleotide phosphate - reduced + 3-oxooctadecanoyl-[acyl-carrier protein] → nicotinamide adenine dinucleotide phosphate + (r)-3-hydroxyoctadecanoyl-[acyl-carrier protein]  (cytosol)
   Genes: Fasn

345. 3-hydroxyacyl-[acyl-carrier-protein] dehydratase (n-C18:0) (3HAD180), EC 2.3.1.-, 4.2.1.-, 4.2.1.61
   (r)-3-hydroxyoctadecanoyl-[acyl-carrier protein] → h2o + trans-octadec-2-enoyl-[acyl-carrier protein]  (cytosol)
   Genes: Fasn

346. enoyl-[acyl-carrier-protein] reductase (NADPH) (n-C18:0) (EAR180y), EC 1.3.1.10
   proton + nicotinamide adenine dinucleotide phosphate - reduced + trans-octadec-2-enoyl-[acyl-carrier protein] → nicotinamide adenine dinucleotide phosphate + octadecanoyl-acp (n-c18:0acp)  (cytosol)
   Genes: Fasn

347. fatty-acyl-ACP hydrolase (FA180ACPH), EC 3.1.2.14
   h2o + octadecanoyl-acp (n-c18:0acp) → proton + octadecanoate (n-c18:0) + acyl carrier protein  (cytosol)
   Genes: Fasn

348. Acetyl-CoA ACP transacylase (ACOATA), EC 2.3.1.-, 2.3.1.179, 2.3.1.180
   acetyl-coa + acyl carrier protein ⇌ coenzyme a + acetyl-acp  (cytosol)
   Genes: Fasn

349. Acyl-[acyl-carrier-protein]:malonyl-[acyl-carrier-protein] C-acyltransferase (decarboxylating) (ACMAT1)
   proton + malonyl-[acyl-carrier protein] + acetyl-acp → co2 + acyl carrier protein + acetoacetyl-acp  (cytosol)
   Genes: Fasn

350. Fatty-Acid Synthase (HMR_2227)
   propanoyl-coa + acyl carrier protein → coenzyme a + propanoyl-acp  (cytosol)
   Genes: Fasn

351. Fatty-Acid Synthase (HMR_2228)
   proton + malonyl-[acyl-carrier protein] + propanoyl-acp → co2 + acyl carrier protein + 3-oxopentanoyl-acp  (cytosol)
   Genes: Fasn

352. Malonyl-CoA-ACP transacylase (MCOATA), EC 2.3.1.-, 2.3.1.0, 2.3.1.39
   acyl carrier protein + malonyl coa c24h33n7o19p3s ⇌ coenzyme a + malonyl-[acyl-carrier protein]  (cytosol)
   Genes: Fasn

353. 3-oxoacyl-[acyl-carrier-protein] synthase (n-C10:0) (3OAS100), EC 2.3.1.86
   proton + malonyl-[acyl-carrier protein] + octanoyl-acp → co2 + acyl carrier protein + 3-oxodecanoyl-[acyl-carrier protein]  (cytosol)
   Genes: Fasn

354. 3-oxoacyl-[acyl-carrier-protein] reductase (n-C10:0) (3OAR100), EC 1.1.1.100, 2.3.1.-, 2.3.1.85
   proton + nicotinamide adenine dinucleotide phosphate - reduced + 3-oxodecanoyl-[acyl-carrier protein] → nicotinamide adenine dinucleotide phosphate + (r)-3-hydroxydecanoyl-[acyl-carrier protein]  (cytosol)
   Genes: Fasn

355. 3-hydroxyacyl-[acyl-carrier-protein] dehydratase (n-C10:0) (3HAD100), EC 2.3.1.-, 2.3.1.85, 2.3.1.86
   (r)-3-hydroxydecanoyl-[acyl-carrier protein] → h2o + trans-dec-2-enoyl-[acyl-carrier protein]  (cytosol)
   Genes: Fasn

356. enoyl-[acyl-carrier-protein] reductase (NADPH) (n-C10:0) (EAR100y), EC 2.3.1.86
   proton + nicotinamide adenine dinucleotide phosphate - reduced + trans-dec-2-enoyl-[acyl-carrier protein] → nicotinamide adenine dinucleotide phosphate + decanoyl-acp  (cytosol)
   Genes: Fasn

357. fatty-acid biosynthesis (n-C12:0ACP) (FAS120ACP)
   3 proton + 2 nicotinamide adenine dinucleotide phosphate - reduced + decanoyl-acp + malonyl coa c24h33n7o19p3s → h2o + co2 + 2 nicotinamide adenine dinucleotide phosphate + coenzyme a + dodecanoyl-acp (n-c12:0acp)  (cytosol)
   Genes: Fasn

358. fatty-acyl-ACP hydrolase (FA120ACPH)
   h2o + dodecanoyl-acp (n-c12:0acp) → proton + dodecanoate (n-c12:0) + acyl carrier protein  (cytosol)
   Genes: Fasn or Olah

359. fatty-acid--CoA ligase (n-C12:0) (FACOAL120i)
   atp c10h12n5o13p3 + coenzyme a + dodecanoate (n-c12:0) → amp c10h12n5o7p + diphosphate + dodecanoyl-coa (n-c12:0coa)  (cytosol)
   Genes: Acsl1 or Acsl3

360. Production of Dodecanoylcarnitine (C120CPT1)
   l-carnitine + dodecanoyl-coa (n-c12:0coa) ⇌ coenzyme a + Lauroylcarnitine  (cytosol)
   Genes: Cpt1a or Cpt1b or Cpt1c

361. Fatty-Acyl Coenzyme A Synthase (N-C14:0CoA) (FAS140COA), EC 2.3.1.86
   3 proton + 2 nicotinamide adenine dinucleotide phosphate - reduced + malonyl coa c24h33n7o19p3s + dodecanoyl-coa (n-c12:0coa) → h2o + co2 + 2 nicotinamide adenine dinucleotide phosphate + coenzyme a + tetradecanoyl-coa (n-c14:0coa)  (cytosol)
   Genes: Fasn or ((Fasn and LOC100763438) and Elovl5 and Elovl2)

362. Desaturation of Myristic Acid to 9-Tetradecenoic Acid (DESAT14_9)
   proton + nicotinamide adenine dinucleotide - reduced + o2 + tetradecanoyl-coa (n-c14:0coa) → 2 h2o + nicotinamide adenine dinucleotide + tetradecenoyl coenzyme a (n-c14:1)  (cytosol)
   Genes: Fads2

363. Hydrolysis of Fatty Acyl Coenzyme A (14:1) (TTDCEAc)
   h2o + tetradecenoyl coenzyme a (n-c14:1) → proton + coenzyme a + 9e-tetradecenoic acid (n-c14:1)  (cytosol)
   Genes: LOC100761464

364. Long-Chain-Fatty-Acid Coenzyme A Ligase (HMR_0200)
   atp c10h12n5o13p3 + coenzyme a + 9e-tetradecenoic acid (n-c14:1) ⇌ amp c10h12n5o7p + diphosphate + 9e-tetradecenoyl coenzyme a  (cytosol)
   Genes: Acsl4 or Acsbg1 or Acsl3 or Acsbg2 or Slc27a2 or Acsl1 or Acsl6 or Acsl5

365. Palmitoyl Coenzyme A Hydrolase (HMR_0201)
   h2o + 9e-tetradecenoyl coenzyme a → proton + coenzyme a + 9e-tetradecenoic acid (n-c14:1)  (cytosol)
   Genes: LOC100753222 or LOC100753824 or Acot7 or Baat or LOC100756541 or Them5 or Them4 or LOC100772859 or LOC100773433 or LOC118238884

366. Carnitine O-Palmitoyltransferase (HMR_2611)
   2 proton + l-carnitine + 9e-tetradecenoyl coenzyme a ⇌ coenzyme a + tetradecanoylcarnitine  (cytosol)
   Genes: Cpt1a or Cpt1c or Cpt1b

367. Production of Myristoylcarnitine (TTDCPT1)
   l-carnitine + tetradecanoyl-coa (n-c14:0coa) ⇌ coenzyme a + tetradecanoylcarnitine  (cytosol)
   Genes: Cpt1b or Cpt1a or Cpt1c or Cpt2

368. transport into the mitochondria (carnitine) (TTDCRNt)
   tetradecanoylcarnitine [cytosol] → tetradecanoylcarnitine [mitochondrion]
   Genes: Slc25a20

369. Fatty-Acyl Coenzyme A Synthase (N-C16:0CoA) (FAS160COA), EC 2.3.1.86
   3 proton + 2 nicotinamide adenine dinucleotide phosphate - reduced + malonyl coa c24h33n7o19p3s + tetradecanoyl-coa (n-c14:0coa) → h2o + co2 + 2 nicotinamide adenine dinucleotide phosphate + coenzyme a + palmitoyl-coa (n-c16:0coa)  (cytosol)
   Genes: Fasn or ((Fasn and LOC100763438) and Elovl5 and Elovl2)

370. acyl-CoA thioesterase (C16:0) (ACOATE160)
   h2o + palmitoyl-coa (n-c16:0coa) → proton + coenzyme a + hexadecanoate (n-c16:0)  (cytosol)
   Genes: Acot7 or Acot11 or Acot13 or Acot12 or Them4

371. C160 fatty acid activation (FACOAL160i)
   atp c10h12n5o13p3 + coenzyme a + hexadecanoate (n-c16:0) → amp c10h12n5o7p + diphosphate + palmitoyl-coa (n-c16:0coa)  (cytosol)
   Genes: Acsl1 or Acsl3 or Acsbg1 or Acsl4 or Acsl6 or LOC100772169 or Acsbg2 or Acsl5 or LOC100773414 or Slc27a3

372. production of Palmitoylcarnitine (C160CPT1), EC 2.3.1.21
   l-carnitine + palmitoyl-coa (n-c16:0coa) ⇌ coenzyme a + L-Palmitoylcarnitine  (cytosol)
   Genes: Cpt1c or Cpt1b or Cpt1a

373. C160 transport into the mitochondria (C160CRNt)
   L-Palmitoylcarnitine [cytosol] → L-Palmitoylcarnitine [mitochondrion]
   Genes: Slc25a20

374. Fatty-Acyl Coenzyme A Synthase (N-C18:0CoA) (FAS180COA), EC 2.3.1.86
   3 proton + 2 nicotinamide adenine dinucleotide phosphate - reduced + palmitoyl-coa (n-c16:0coa) + malonyl coa c24h33n7o19p3s → h2o + co2 + 2 nicotinamide adenine dinucleotide phosphate + coenzyme a + stearoyl-coa (n-c18:0coa)  (cytosol)
   Genes: Fasn or ((Fasn and LOC100763438) and Elovl5 and Elovl2)

375. production of stearoylcarnitine (C180CPT1)
   l-carnitine + stearoyl-coa (n-c18:0coa) ⇌ coenzyme a + stearoylcarnitine  (cytosol)
   Genes: Cpt1c or Cpt1b or Cpt1a

376. C180 transport into the mitochondria (C180CRNt)
   stearoylcarnitine [cytosol] → stearoylcarnitine [mitochondrion]
   Genes: Slc25a20

377. carnitine O-stearoyl transferase (C180CPT2)
   coenzyme a + stearoylcarnitine → l-carnitine + stearoyl-coa (n-c18:0coa)  (mitochondrion)
   Genes: Cpt2

378. Beta oxidation of long chain fatty acid (FAOXC180)
   h2o + coenzyme a + nicotinamide adenine dinucleotide + flavin adenine dinucleotide oxidized + stearoyl-coa (n-c18:0coa) → acetyl-coa + proton + nicotinamide adenine dinucleotide - reduced + flavin adenine dinucleotide reduced + palmitoyl-coa (n-c16:0coa)  (mitochondrion)
   Genes: Acadl and (Echs1 or Hadh or Hadha) and (Acaa2 or Hadhb)

379. Fatty Acid Beta Oxidation (C18->C18Oh), Mitochondrial (FAOXC18C18OHm)
   h2o + flavin adenine dinucleotide oxidized + stearoyl-coa (n-c18:0coa) → flavin adenine dinucleotide reduced + 3-hydroxyoctadecanoyl-coa(4-)  (mitochondrion)
   Genes: (Acadl or Acadvl) and Hadha

380. 3-hydroxyacyl-CoA dehydratase (n-C18:0) (HMR_3116)
   h2o + trans-octadec-2-enoyl-coa ⇌ 3-hydroxyoctadecanoyl-coa(4-)  (mitochondrion)
   Genes: Hadha

381. 3-hydroxyacyl-CoA dehydrogenase (n-C18:0) (HMR_3117)
   nicotinamide adenine dinucleotide + 3-hydroxyoctadecanoyl-coa(4-) → proton + nicotinamide adenine dinucleotide - reduced + 3-oxooctadecanoyl-coa(4-)  (mitochondrion)
   Genes: Hadha or Hadh

382. acetyl-CoA C-acyltransferase (n-C18:0) (HMR_3118)
   coenzyme a + 3-oxooctadecanoyl-coa(4-) → acetyl-coa + palmitoyl-coa (n-c16:0coa)  (mitochondrion)
   Genes: Acaa2 or Hadhb

383. Transport of (S)-3-Hydroxyoctadecanoyl Coenzyme A from Mitochondria into the Cytosol (HOCDACBP)
   3-hydroxyoctadecanoyl-coa(4-) [mitochondrion] ⇌ 3-hydroxyoctadecanoyl-coa(4-) [cytosol]
   Genes: Dbi

384. Very-Long-Chain (3R)-3-Hydroxyacyl Coenzyme A Dehydratase (HMR_2193)
   3-hydroxyoctadecanoyl-coa(4-) → h2o + trans-octadec-2-enoyl-coa  (cytosol)
   Genes: Hacd3 or Higd2a or Hacd1 or Hacd4 or Hacd2

385. acyl-CoA thioesterase (C18:12) (ACOATE1812)
   h2o + trans-octadec-2-enoyl-coa → proton + coenzyme a + elaidic acid  (cytosol)
   Genes: Acot7 or Acot11 or Acot13 or Acot12 or Them4

386. fatty-acid--CoA ligase (FACOAL1813)
   atp c10h12n5o13p3 + coenzyme a + elaidic acid → amp c10h12n5o7p + diphosphate + trans-octadec-2-enoyl-coa  (cytosol)
   Genes: Acsl1 or Acsl3 or Acsbg1 or Acsl4 or Acsl6 or LOC100772169 or Acsbg2 or Acsl5 or LOC100773414 or Slc27a3

387. carnitine O-palmitoyltransferase (ELAIDCPT1)
   l-carnitine + trans-octadec-2-enoyl-coa ⇌ coenzyme a + elaidic carnitine  (cytosol)
   Genes: Cpt1c or Cpt1b or Cpt1a

388. transport into the mitochondria (carnitine) (ELAIDCRNt)
   elaidic carnitine [cytosol] → elaidic carnitine [mitochondrion]
   Genes: Slc25a20

389. carnitine fatty-acyl transferase (elaidic carnitine) (ELAIDCPT2)
   coenzyme a + elaidic carnitine → l-carnitine + trans-octadec-2-enoyl-coa  (mitochondrion)
   Genes: Cpt2

390. Beta oxidation fatty acid (FAOXC181_9Em)
   h2o + coenzyme a + nicotinamide adenine dinucleotide + flavin adenine dinucleotide oxidized + trans-octadec-2-enoyl-coa → acetyl-coa + proton + nicotinamide adenine dinucleotide - reduced + flavin adenine dinucleotide reduced + 7e-hexadecenoyl coenzyme a  (mitochondrion)
   Genes: (Acadl or Acadvl) and Hadha and Hadhb

391. Beta oxidation fatty acid (FAOXC161_7Em)
   h2o + coenzyme a + nicotinamide adenine dinucleotide + flavin adenine dinucleotide oxidized + 7e-hexadecenoyl coenzyme a → acetyl-coa + proton + nicotinamide adenine dinucleotide - reduced + flavin adenine dinucleotide reduced + (5E)-tetradecenoyl-CoA  (mitochondrion)
   Genes: (Acadvl or Acadl) and Hadha and Hadhb

392. Beta oxidation fatty acid (FAOXC141_5Em)
   h2o + coenzyme a + nicotinamide adenine dinucleotide + flavin adenine dinucleotide oxidized + (5E)-tetradecenoyl-CoA → acetyl-coa + proton + nicotinamide adenine dinucleotide - reduced + flavin adenine dinucleotide reduced + (3e)c12:1 fatty acyl-coa, derived from c18:1  (mitochondrion)
   Genes: Acadl and Hadha and Hadhb

393. Beta oxidation fatty acid (FAOXC121_3Em)
   h2o + coenzyme a + nicotinamide adenine dinucleotide + (3e)c12:1 fatty acyl-coa, derived from c18:1 → acetyl-coa + proton + nicotinamide adenine dinucleotide - reduced + decanoyl-coa (n-c10:0coa)  (mitochondrion)
   Genes: (Eci1 or LOC100773350 or Eci2) and Hadha and Hadhb

394. Carnitine O-Palmitoyltransferase (HMR_2666)
   l-carnitine + 9e-octadecenoic acid ⇌ coenzyme a + elaidic carnitine  (cytosol)
   Genes: Cpt1a or Cpt1c or Cpt1b

395. Long-Chain-Fatty-Acid Coenzyme A Ligase (HMR_0267)
   atp c10h12n5o13p3 + coenzyme a + elaidic acid ⇌ amp c10h12n5o7p + diphosphate + 9e-octadecenoic acid  (cytosol)
   Genes: Acsl4 or Acsbg1 or Acsl3 or Acsbg2 or Slc27a2 or Acsl1 or Acsl6 or Acsl5

396. Palmitoyl Coenzyme A Hydrolase (HMR_0268)
   h2o + 9e-octadecenoic acid → proton + coenzyme a + elaidic acid  (cytosol)
   Genes: LOC100753222 or LOC100753824 or Acot7 or Baat or LOC100756541 or Them5 or Them4 or LOC100772859 or LOC100773433 or LOC118238884

397. RE0581 (RE0581C), EC 1.1.1.211, 1.1.1.330
   proton + nicotinamide adenine dinucleotide phosphate - reduced + 3-oxooctadecanoyl-coa(4-) ⇌ nicotinamide adenine dinucleotide phosphate + 3-hydroxyoctadecanoyl-coa(4-)  (cytosol)

398. acyl-CoA dehydrogenase (n-C18:0) (HMR_3115)
   flavin adenine dinucleotide oxidized + stearoyl-coa (n-c18:0coa) → flavin adenine dinucleotide reduced + trans-octadec-2-enoyl-coa  (mitochondrion)
   Genes: Acadm or Acadl or Acadvl or Acad9

399. mitochondrial acyl-CoA thioesterase (C18:0) (RE0344M), EC 3.1.2.2
   h2o + stearoyl-coa (n-c18:0coa) → coenzyme a + proton + octadecanoate (n-c18:0)  (mitochondrion)
   Genes: Acot7 or Acot12 or Acot9 or Acot13

400. Stearoyl Coenzyme A 9-Desaturase (HMR_2296)
   proton + o2 + nicotinamide adenine dinucleotide phosphate - reduced + stearoyl-coa (n-c18:0coa) → 2 h2o + nicotinamide adenine dinucleotide phosphate + (7Z)-octadecenoyl-CoA  (cytosol)
   Genes: LOC100750890 or Scd5

401. Palmitoyl Coenzyme A Hydrolase (HMR_0272)
   h2o + (7Z)-octadecenoyl-CoA → proton + coenzyme a + 7z-octadecenoic acid  (cytosol)
   Genes: LOC100753222 or LOC100753824 or Acot7 or Baat or LOC100756541 or Them5 or Them4 or LOC100772859 or LOC100773433 or LOC118238884

402. Long-Chain-Fatty-Acid Coenzyme A Ligase (HMR_0271)
   atp c10h12n5o13p3 + coenzyme a + 7z-octadecenoic acid ⇌ amp c10h12n5o7p + diphosphate + 13z-octadecenoyl coenzyme a  (cytosol)
   Genes: Acsl4 or Acsbg1 or Acsl3 or Acsbg2 or Slc27a2 or Acsl1 or Acsl6 or Acsl5

403. Long-Chain-Fatty-Acid Coenzyme A Ligase (HMR_0255)
   atp c10h12n5o13p3 + coenzyme a + 13z-octadecenoic acid ⇌ amp c10h12n5o7p + diphosphate + 13z-octadecenoyl coenzyme a  (cytosol)
   Genes: Acsl4 or Acsbg1 or Acsl3 or Acsbg2 or Slc27a2 or Acsl1 or Acsl6 or Acsl5

404. Palmitoyl Coenzyme A Hydrolase (HMR_0256)
   h2o + 13z-octadecenoyl coenzyme a → proton + coenzyme a + 13z-octadecenoic acid  (cytosol)
   Genes: LOC100753222 or LOC100753824 or Acot7 or Baat or LOC100756541 or Them5 or Them4 or LOC100772859 or LOC100773433 or LOC118238884

405. Carnitine O-Palmitoyltransferase (HMR_2657)
   l-carnitine + 13z-octadecenoyl coenzyme a ⇌ coenzyme a + octadecenoyl carnitine  (cytosol)
   Genes: Cpt1a or Cpt1c or Cpt1b

406. transport of Octadecenoyl-CoA into mitochondrial matrix (C181CPT1)
   l-carnitine + octadecenoyl-coa (n-c18:1coa) ⇌ coenzyme a + octadecenoyl carnitine  (cytosol)
   Genes: Cpt1c or Cpt1b or Cpt1a

407. C181 transport into the mitochondria (C181CRNt)
   octadecenoyl carnitine [cytosol] → octadecenoyl carnitine [mitochondrion]
   Genes: Slc25a20

408. transport of Octadecenoyl-CoA into mitochondrial matrix (C181CPT2)
   coenzyme a + octadecenoyl carnitine → l-carnitine + octadecenoyl-coa (n-c18:1coa)  (mitochondrion)
   Genes: Cpt2

409. Beta oxidation fatty acid (FAOXC181_9Zm)
   h2o + coenzyme a + nicotinamide adenine dinucleotide + flavin adenine dinucleotide oxidized + octadecenoyl-coa (n-c18:1coa) → acetyl-coa + proton + nicotinamide adenine dinucleotide - reduced + flavin adenine dinucleotide reduced + 7z-hexadecenoyl coenzyme a  (mitochondrion)
   Genes: (Acadl or Acadvl) and Hadha and Hadhb

410. Beta oxidation fatty acid (FAOXC161_7Zm)
   h2o + coenzyme a + nicotinamide adenine dinucleotide + flavin adenine dinucleotide oxidized + 7z-hexadecenoyl coenzyme a → acetyl-coa + proton + nicotinamide adenine dinucleotide - reduced + flavin adenine dinucleotide reduced + (5Z)-tetradecenoyl-CoA(4-)  (mitochondrion)
   Genes: (Acadvl or Acadl) and Hadha and Hadhb

411. acyl-CoA dehydrogenase (n-5,C14:1) (HMR_3234)
   flavin adenine dinucleotide oxidized + (5Z)-tetradecenoyl-CoA(4-) → flavin adenine dinucleotide reduced + trans,cis-myristo-2,5-dienoyl coenzyme a  (mitochondrion)
   Genes: Acadm or Acadl or Acadvl or Acad9

412. 3-hydroxyacyl-CoA dehydratase (n-5,C14:1) (HMR_3235)
   h2o + trans,cis-myristo-2,5-dienoyl coenzyme a ⇌ (3S,5Z)-3-hydroxytetradec-5-enoyl-CoA(4-)  (mitochondrion)
   Genes: Hadha

413. 3-hydroxyacyl-CoA dehydrogenase (n-5,C14:1) (HMR_3236)
   nicotinamide adenine dinucleotide + (3S,5Z)-3-hydroxytetradec-5-enoyl-CoA(4-) → proton + nicotinamide adenine dinucleotide - reduced + 3-oxomyrist-5-enoyl coenzyme a  (mitochondrion)
   Genes: Hadha

414. acetyl-CoA C-acyltransferase (n-5,C14:1) (HMR_3237)
   coenzyme a + 3-oxomyrist-5-enoyl coenzyme a → acetyl-coa + 3Z-dodecenoyl-CoA  (mitochondrion)
   Genes: Acaa2 or Hadhb

415. acyl-CoA dehydrogenase (n-7,C16:1) (HMR_3230)
   flavin adenine dinucleotide oxidized + 7z-hexadecenoyl coenzyme a → flavin adenine dinucleotide reduced + trans,cis-hexadeca-2,7-dienoyl coenzyme a  (mitochondrion)
   Genes: Acadl or Acadvl or Acad9

416. 3-hydroxyacyl-CoA dehydratase (n-7,C16:1) (HMR_3231)
   h2o + trans,cis-hexadeca-2,7-dienoyl coenzyme a ⇌ (s)-3-hydroxy-7-hexadecenoyl coenzyme a  (mitochondrion)
   Genes: Hadha

417. 3-hydroxyacyl-CoA dehydrogenase (n-7,C16:1) (HMR_3232)
   nicotinamide adenine dinucleotide + (s)-3-hydroxy-7-hexadecenoyl coenzyme a → proton + nicotinamide adenine dinucleotide - reduced + (7Z)-3-oxohexadecenoyl-CoA(4-)  (mitochondrion)
   Genes: Hadha

418. acetyl-CoA C-acyltransferase (n-7,C16:1) (HMR_3233)
   coenzyme a + (7Z)-3-oxohexadecenoyl-CoA(4-) → acetyl-coa + (5Z)-tetradecenoyl-CoA(4-)  (mitochondrion)
   Genes: Acaa2 or Hadhb

419. Long-Chain-Acyl Coenzyme A Dehydrogenase (r1472)
   flavin adenine dinucleotide oxidized + octadecenoyl-coa (n-c18:1coa) → flavin adenine dinucleotide reduced + (2E,9Z)-octadecadienoyl-CoA(4-)  (mitochondrion)
   Genes: Acadl or Acad9

420. Enoyl Coenzyme A Hydratase (HMR_3245)
   h2o + (2E,9Z)-octadecadienoyl-CoA(4-) → (s)-3-hydroxy-11-cis-octadecenoyl coenzyme a  (mitochondrion)
   Genes: Hadha or Echs1

421. 3-Hydroxyacyl Coenzyme A Dehydrogenase (HMR_3246)
   nicotinamide adenine dinucleotide + (s)-3-hydroxy-11-cis-octadecenoyl coenzyme a → proton + nicotinamide adenine dinucleotide - reduced + (11Z)-3-oxooctadecenoyl-CoA  (mitochondrion)
   Genes: Hsd17b10 or Hadha or Hadh

422. Acetyl Coenzyme A C-Acyltransferase (HMR_3247)
   coenzyme a + (11Z)-3-oxooctadecenoyl-CoA → acetyl-coa + hexadec-2-enoyl-CoA  (mitochondrion)
   Genes: Hadha or Hadhb or Acaa2

423. acyl-CoA dehydrogenase (n-9,C16:1) (ACOAD161n9m)
   flavin adenine dinucleotide oxidized + hexadec-2-enoyl-CoA ⇌ flavin adenine dinucleotide reduced + trans,cis-hexadeca-2,9-dienoyl coenzyme a  (mitochondrion)
   Genes: Acadm or Acadl or Acadvl or Acad9

424. 3-hydroxyacyl-CoA dehydratase (n-9,C16:1) (3HAD161n9m)
   h2o + trans,cis-hexadeca-2,9-dienoyl coenzyme a ⇌ (S)-3-hydroxy-(9Z)-hexadecenoyl-CoA  (mitochondrion)
   Genes: Echs1 or Hadha or Ehhadh

425. 3-hydroxyacyl-CoA dehydrogenase (n-9,C16:1) (3HDH161n9m)
   nicotinamide adenine dinucleotide + (S)-3-hydroxy-(9Z)-hexadecenoyl-CoA ⇌ proton + nicotinamide adenine dinucleotide - reduced + 3-ketopalmitoleoyl-CoA  (mitochondrion)
   Genes: Hadha or Ehhadh or Hadh or Hsd17b10 or Hadhb

426. mitochondrial acyl-CoA thioesterase (C16:1) (ACOATE161m)
   h2o + hexadec-2-enoyl-CoA → coenzyme a + proton + hexadecenoate (n-c16:1)  (mitochondrion)
   Genes: Acot7 or Acot9 or Acot13 or Them4 or Them5 or Acot11

427. Long-Chain-Fatty-Acid- Coenzyme A Ligase (RE2912M)
   coenzyme a + atp c10h12n5o13p3 + hexadecenoate (n-c16:1) → amp c10h12n5o7p + diphosphate + hexadec-2-enoyl-CoA  (mitochondrion)
   Genes: Acsl3

428. Beta oxidation fatty acid (FAOXC1611402m)
   h2o + coenzyme a + nicotinamide adenine dinucleotide + hexadec-2-enoyl-CoA → acetyl-coa + proton + nicotinamide adenine dinucleotide - reduced + tetradecanoyl-coa (n-c14:0coa)  (mitochondrion)
   Genes: Hadha and Hadhb

429. 3-hydroxyacyl-CoA dehydratase (n-c18:1(n-7)) (r1474)
   h2o + (2E,9Z)-octadecadienoyl-CoA(4-) ⇌ (S)-3-hyroxy-(9Z)-octadecenoyl-CoA  (mitochondrion)
   Genes: Hadha or Echs1 or Ehhadh

430. 3-hydroxyacyl-CoA dehydrogenase (n-c18:1(n-7)) (r1477)
   nicotinamide adenine dinucleotide + (S)-3-hyroxy-(9Z)-octadecenoyl-CoA → proton + nicotinamide adenine dinucleotide - reduced + 3-oxo-(9Z)-octadecenoyl-CoA  (mitochondrion)
   Genes: Hadha or Ehhadh or Hadh or Hsd17b10 or Hadhb

431. acetyl-CoA C-acyltransferase (n-9,C18:1) (HMR_3229)
   coenzyme a + 3-oxo-(9Z)-octadecenoyl-CoA → acetyl-coa + 7z-hexadecenoyl coenzyme a  (mitochondrion)
   Genes: Acaa2 or Hadhb

432. acetyl-CoA C-acyltransferase (n-c18:1(n-7)) (r1481)
   coenzyme a + 3-oxo-(9Z)-octadecenoyl-CoA → acetyl-coa + hexadec-2-enoyl-CoA  (mitochondrion)
   Genes: Acaa2 or Hadhb or Scp2

433. Very-Long-Chain 3-Oxoacyl Coenzyme A Synthase (HMR_2347)
   proton + malonyl coa c24h33n7o19p3s + (7Z)-octadecenoyl-CoA → co2 + coenzyme a + (9Z)-3-oxoicosenoyl-CoA(4-)  (cytosol)
   Genes: Elovl5 or Elovl1 or Elovl4 or Elovl3 or Elovl7 or LOC100763438 or Elovl2

434. Very-Long-Chain 3-Oxoacyl Coenzyme A Reductase (HMR_2348)
   proton + nicotinamide adenine dinucleotide phosphate - reduced + (9Z)-3-oxoicosenoyl-CoA(4-) → nicotinamide adenine dinucleotide phosphate + 3(s)-hydroxy-9-cis-eicosenoyl coenzyme a  (cytosol)
   Genes: Hsd17b12

435. Very-Long-Chain (3R)-3-Hydroxyacyl Coenzyme A Dehydratase (HMR_2349)
   3(s)-hydroxy-9-cis-eicosenoyl coenzyme a → h2o + trans,cis-2,9-eicosadienoyl coenzyme a  (cytosol)
   Genes: Hacd3 or Higd2a or Hacd1 or Hacd4 or Hacd2

436. Very-Long-Chain Enoyl Coenzyme A Reductase (HMR_2350)
   proton + nicotinamide adenine dinucleotide phosphate - reduced + trans,cis-2,9-eicosadienoyl coenzyme a → nicotinamide adenine dinucleotide phosphate + 9z-eicosenoyl coenzyme a  (cytosol)
   Genes: Tecr or Tecrl

437. Long-Chain-Fatty-Acid Coenzyme A Ligase (HMR_0297)
   atp c10h12n5o13p3 + coenzyme a + 9z-eicosenoic acid ⇌ amp c10h12n5o7p + diphosphate + 9z-eicosenoyl coenzyme a  (cytosol)
   Genes: Acsl4 or Acsbg1 or Acsl3 or Acsbg2 or Slc27a2 or Acsl1 or Acsl6 or Acsl5

438. Palmitoyl Coenzyme A Hydrolase (HMR_0298)
   h2o + 9z-eicosenoyl coenzyme a → proton + coenzyme a + 9z-eicosenoic acid  (cytosol)
   Genes: LOC100753222 or LOC100753824 or Acot7 or Baat or LOC100756541 or Them5 or Them4 or LOC100772859 or LOC100773433 or LOC118238884

439. Very-Long-Chain 3-Oxoacyl Coenzyme A Synthase (HMR_2353)
   proton + malonyl coa c24h33n7o19p3s + 9z-eicosenoyl coenzyme a → co2 + coenzyme a + 3-oxo-11cis-docosenoyl coenzyme a  (cytosol)
   Genes: Elovl5 or Elovl1 or Elovl4 or Elovl3 or Elovl7 or LOC100763438 or Elovl2

440. Very-Long-Chain 3-Oxoacyl Coenzyme A Reductase (HMR_2354)
   proton + nicotinamide adenine dinucleotide phosphate - reduced + 3-oxo-11cis-docosenoyl coenzyme a → nicotinamide adenine dinucleotide phosphate + 3(s)-hydroxy-11cis-docosenoyl coenzyme a  (cytosol)
   Genes: Hsd17b12

441. Very-Long-Chain (3R)-3-Hydroxyacyl Coenzyme A Dehydratase (HMR_2355)
   3(s)-hydroxy-11cis-docosenoyl coenzyme a → h2o + trans,cis-2,11-docosadienoyl coenzyme a  (cytosol)
   Genes: Hacd3 or Higd2a or Hacd1 or Hacd4 or Hacd2

442. Very-Long-Chain Enoyl Coenzyme A Reductase (HMR_2356)
   proton + nicotinamide adenine dinucleotide phosphate - reduced + trans,cis-2,11-docosadienoyl coenzyme a → nicotinamide adenine dinucleotide phosphate + 11z-docosenoyl coenzyme a  (cytosol)
   Genes: Tecr or Tecrl

443. Long-Chain-Fatty-Acid Coenzyme A Ligase (HMR_0323)
   atp c10h12n5o13p3 + coenzyme a + 11z-docosenoic acid ⇌ amp c10h12n5o7p + diphosphate + 11z-docosenoyl coenzyme a  (cytosol)
   Genes: Acsl4 or Acsbg1 or Acsl3 or Acsbg2 or Slc27a2 or Acsl1 or Acsl6 or Acsl5

444. Palmitoyl Coenzyme A Hydrolase (HMR_0324)
   h2o + 11z-docosenoyl coenzyme a → proton + coenzyme a + 11z-docosenoic acid  (cytosol)
   Genes: LOC100753222 or LOC100753824 or Acot7 or Baat or LOC100756541 or Them5 or Them4 or LOC100772859 or LOC100773433 or LOC118238884

445. Carnitine O-Palmitoyltransferase (HMR_2708)
   l-carnitine + 11z-docosenoyl coenzyme a ⇌ coenzyme a + docosenoylcarnitine(11)  (cytosol)
   Genes: Cpt1a or Cpt1c or Cpt1b

446. Carnitine O-Palmitoyltransferase (HMR_2687)
   l-carnitine + 9z-eicosenoyl coenzyme a ⇌ coenzyme a + eicosenoylcarnitine(11)  (cytosol)
   Genes: Cpt1a or Cpt1c or Cpt1b

447. Carnitine O-Palmitoyltransferase (HMR_2669)
   l-carnitine + (7Z)-octadecenoyl-CoA ⇌ coenzyme a + octadecenoylcarnitine(11)  (cytosol)
   Genes: Cpt1a or Cpt1c or Cpt1b

448. acyl-CoA thioesterase (C18:0) (RE0344C)
   h2o + stearoyl-coa (n-c18:0coa) → proton + coenzyme a + octadecanoate (n-c18:0)  (cytosol)
   Genes: Acot7 or Acot11 or Acot13 or LOC100773433

449. C180 fatty acid activation (FACOAL180i)
   atp c10h12n5o13p3 + coenzyme a + octadecanoate (n-c18:0) → amp c10h12n5o7p + diphosphate + stearoyl-coa (n-c18:0coa)  (cytosol)
   Genes: Acsl1 or Acsl3 or Acsbg1 or Acsl4 or Acsl6 or LOC100772169 or Acsbg2 or Acsl5 or LOC100773414 or Slc27a3

450. RE0565 (RE0565C), EC 2.3.1.199
   proton + stearoyl-coa (n-c18:0coa) + malonyl coa c24h33n7o19p3s → co2 + coenzyme a + 3-oxoicosanoyl-coa(4-)  (cytosol)
   Genes: Elovl4 or LOC100763438 or Elovl5 or Elovl2

451. RE0566 (RE0566C)
   proton + nicotinamide adenine dinucleotide phosphate - reduced + 3-oxoicosanoyl-coa(4-) ⇌ nicotinamide adenine dinucleotide phosphate + 3-hydroxyeicosanoyl-coa (4-)  (cytosol)

452. RE0567 (RE0567C)
   3-hydroxyeicosanoyl-coa (4-) ⇌ h2o + trans-2-icosenoyl-CoA(4-)  (cytosol)

453. RE0568 (RE0568C)
   proton + nicotinamide adenine dinucleotide phosphate - reduced + trans-2-icosenoyl-CoA(4-) ⇌ nicotinamide adenine dinucleotide phosphate + arachidyl coenzyme a  (cytosol)
   Genes: Rpl14

454. carnitine transferase (ARACHCPT1)
   arachidyl coenzyme a + l-carnitine ⇌ coenzyme a + arachidyl carnitine  (cytosol)
   Genes: Cpt1c or Cpt1b or Cpt1a

455. transport into the mitochondria (carnitine) (ARACHCRNt)
   arachidyl carnitine [cytosol] → arachidyl carnitine [mitochondrion]
   Genes: Slc25a20

456. carnitine transferase (ARACHCPT2)
   coenzyme a + arachidyl carnitine → l-carnitine + arachidyl coenzyme a  (mitochondrion)
   Genes: Cpt2

457. Beta oxidation of long chain fatty acid (FAOXC200180m)
   h2o + coenzyme a + nicotinamide adenine dinucleotide + flavin adenine dinucleotide oxidized + arachidyl coenzyme a → acetyl-coa + proton + nicotinamide adenine dinucleotide - reduced + flavin adenine dinucleotide reduced + stearoyl-coa (n-c18:0coa)  (mitochondrion)
   Genes: Acadm or Acadl or (Acadvl and Hadha and Hadhb and Decr1 and Eci1) or LOC100773350 or Eci2

458. acyl-CoA dehydrogenase (n-C20:0) (HMR_3111)
   flavin adenine dinucleotide oxidized + arachidyl coenzyme a → flavin adenine dinucleotide reduced + trans-2-icosenoyl-CoA(4-)  (mitochondrion)
   Genes: Acadm or Acadl or Acadvl or Acad9

459. 3-hydroxyacyl-CoA dehydratase (n-C20:0) (HMR_3112)
   h2o + trans-2-icosenoyl-CoA(4-) ⇌ 3-hydroxyeicosanoyl-coa (4-)  (mitochondrion)
   Genes: Hadha

460. 3-hydroxyacyl-CoA dehydrogenase (n-C20:0) (HMR_3113)
   nicotinamide adenine dinucleotide + 3-hydroxyeicosanoyl-coa (4-) → proton + nicotinamide adenine dinucleotide - reduced + 3-oxoicosanoyl-coa(4-)  (mitochondrion)
   Genes: Hadha or Hadh

461. acetyl-CoA C-acyltransferase (n-C20:0) (HMR_3114)
   coenzyme a + 3-oxoicosanoyl-coa(4-) → acetyl-coa + stearoyl-coa (n-c18:0coa)  (mitochondrion)
   Genes: Acaa2 or Hadhb

462. RE0577 (RE0577M)
   h2o + arachidyl coenzyme a ⇌ coenzyme a + proton + arachidate  (mitochondrion)
   Genes: LOC100772859 or Acot7

463. acyl-CoA thioesterase (C20:0) (RE0577C)
   h2o + arachidyl coenzyme a → proton + coenzyme a + arachidic acid  (cytosol)
   Genes: Acot7 or Acot13 or LOC100773433

464. fatty-acid--CoA ligase (FACOAL200)
   atp c10h12n5o13p3 + coenzyme a + arachidic acid → amp c10h12n5o7p + diphosphate + arachidyl coenzyme a  (cytosol)
   Genes: Acsl1 or Acsl3 or Acsl4 or Acsl5 or Acsl6 or Acsbg2 or LOC100773414

465. Very-Long-Chain 3-Oxoacyl Coenzyme A Synthase (HMR_2190)
   proton + palmitoyl-coa (n-c16:0coa) + malonyl coa c24h33n7o19p3s → co2 + coenzyme a + 3-oxooctadecanoyl-coa(4-)  (cytosol)
   Genes: LOC100763438 or Elovl1 or Elovl7

466. BiGGRxn48 (HMR_2286)
   proton + o2 + nicotinamide adenine dinucleotide phosphate - reduced + palmitoyl-coa (n-c16:0coa) ⇌ 2 h2o + nicotinamide adenine dinucleotide phosphate + hexadec-2-enoyl-CoA  (cytosol)
   Genes: LOC100751184 or Scd5

467. Palmitoyl-CoA:L-carnitine O-palmitoyltransferase Fatty acid metabolism EC:2.3.1.21 (C161CPT1)
   l-carnitine + hexadec-2-enoyl-CoA ⇌ coenzyme a + Hexadecenoyl carnitine  (cytosol)
   Genes: Cpt1c or Cpt1b or Cpt1a